# Triacylglycerol Degradation TG(20:1(13Z)/20:1(13Z)/22:1(13Z)) (SMP0013881, PW014745)

Organism: Arabidopsis thaliana
Category: Metabolite Pathway / Metabolic

## Steps
1. Water + TG(20:1(13Z)/20:1(13Z)/22:1(13Z)) => DG(20:1(13Z)/20:1(13Z)/0:0) + Hydrogen Ion + Erucic acid; catalysed by triacylglycerol lipase (SDP1); EC 3.1.1.3
2. Water + DG(20:1(13Z)/20:1(13Z)/0:0) => Hydrogen Ion + Paullinic acid + MG(0:0/20:1(13Z)/0:0); catalysed by diglyceride lipase (?); EC 3.1.1.34/3.1.1.79
3. MG(0:0/20:1(13Z)/0:0) => MG(20:1(13Z)/0:0/0:0); spontaneous
4. Water + MG(20:1(13Z)/0:0/0:0) => Glycerol + Paullinic acid + Hydrogen Ion; catalysed by acylhydrolase (DSEL); EC 3.1.1.23
5. Glycerol + Adenosine triphosphate <=> Adenosine diphosphate + Hydrogen Ion + Glycerol 3-phosphate; catalysed by glycerol kinase (NHO1); EC 2.7.1.30
6. Transport: Glycerol 3-phosphate [Cytosol] => Glycerol 3-phosphate [Mitochondrial Inner Membrane]; transporter: glycerol 3-phosphate transporter (?)
7. Glycerol 3-phosphate + an electron-transfer quinone => Glycerone phosphate + electron-transfer quinol; catalysed by glycerol-3-phosphate dehydrogenase (SDP6); EC 1.1.5.3

## Linked pathways
diacylglycerol and triacylglycerol biosynthesis via TG(20:1(13Z)/20:1(13Z)/22:1(13Z))

## Proteins
glycerol kinase (NHO1, Q9M8L4); acylhydrolase (DSEL, O49523); glycerol 3-phosphate transporter (?, Z0Z000); glycerol-3-phosphate dehydrogenase (SDP6, Q9SS48); diglyceride lipase (?, Z0Z000); triacylglycerol lipase (SDP1, Q9LZA6)

## Metabolites
Adenosine diphosphate; Adenosine triphosphate; DG(20:1(13Z)/20:1(13Z)/0:0); Erucic acid; Glycerol; Glycerol 3-phosphate; Glycerone phosphate; Hydrogen Ion; MG(0:0/20:1(13Z)/0:0); MG(20:1(13Z)/0:0/0:0); Paullinic acid; TG(20:1(13Z)/20:1(13Z)/22:1(13Z)); Water; an electron-transfer quinone; electron-transfer quinol

## Description
In higher plants, the primary seed storage reserve is triacylglycerol rather than carbohydrates. Thus, triacylglycerol degradation is an important pathway from which plants obtain energy for growth. First, triacylglycerol lipase, an enzyme localized to the oil body (storage vacuole) membrane, catalyzes the conversion of a triglyceride into a 1,2-diglyceride. Second, the predicted enzyme diglyceride lipase (coloured orange in the image) is theorized to catalyze the conversion of a 1,2-diglyceride iinto a 2-acylglycerol. Third, a 2-acylglycerol is spontaneously converted into a 1-monoglyceride. Fourth, acylhydrolase catalyzes the conversion of a 1-monoglyceride into glycerol. Fifth, glycerol kinase catalyzes the conversion of glycerol into glycerol 3-phosphate. Sixth, glycerol-3-phosphate dehydrogenase (coloured dark green in the image), localized to the mitochondrial inner membrane, catalyzes the conversion of glycerol 3-phosphate into glycerone phosphate.

## References
PMID 22303259, PMID 21477884, PMID 14756771, PMID 12586344, PMID 11130712, PMID 27862469, PMID 11130713